Vitamin B6 metabolism in Veillonella parvula (strain ATCC 10790 / DSM 2008 / JCM 12972 / Te3)
Subsystem of Path2Models BMID000000141083, a genome-scale metabolic model of Veillonella parvula (strain ATCC 10790 / DSM 2008 / JCM 12972 / Te3). It holds 7 reactions and 2 genes.
The model assigns no subsystems; reactions are grouped by the KEGG pathway of their KEGG reaction, so a group may be only a fragment of its pathway. Arrows are two-way because the pipeline did not curate directions.

1. ATP:pyridoxal 5'-phosphotransferase (MNXR4534_i), EC 2.7.1.35
   H(+) + pyridoxamine 5'-phosphate(1-) + ADP <-> ATP + pyridoxaminium(1+)  (intracellular)
   Genes: Vpar_0483

2. pyridoxamine-5'-phosphate phosphohydrolase (MNXR3064_i), EC 3.1.3.74
   H2O + pyridoxamine 5'-phosphate(1-) <-> pyridoxaminium(1+) + phosphate  (intracellular)
   Genes: Vpar_0483

3. ATP:pyridoxine 5'-phosphotransferase (MNXR4539_i), EC 2.7.1.-, 2.7.1.35
   H(+) + pyridoxine 5'-phosphate(2-) + ADP <-> ATP + pyridoxine  (intracellular)
   Genes: Vpar_0483

4. pyridoxine-5'-phosphate phosphohydrolase (MNXR4141_i), EC 3.1.3.74
   H2O + pyridoxine 5'-phosphate(2-) <-> pyridoxine + phosphate  (intracellular)
   Genes: Vpar_0483

5. O-Phospho-4-hydroxy-L-threonine phospho-lyase (adding water) (MNXR239_i), EC 4.2.3.1
   H2O + 4-(phosphonooxy)-L-threonine <-> 4-hydroxy-L-threonine + phosphate  (intracellular)
   Genes: Vpar_1282

6. ATP:pyridoxal 5'-phosphotransferase (MNXR4538_i), EC 2.7.1.35
   H(+) + pyridoxal 5'-phosphate + ADP <-> ATP + pyridoxal  (intracellular)
   Genes: Vpar_0483

7. pyridoxal-5'-phosphate phosphohydrolase (MNXR4543_i), EC 3.1.3.74
   pyridoxal + phosphate <-> pyridoxal 5'-phosphate + H2O  (intracellular)
   Genes: Vpar_0483